# Nicotinate and nicotinamide metabolism - Chlamydia trachomatis F/SWFPminus
KEGG pathway ctfw00760
Organism: Chlamydia trachomatis F/SWFPminus (Prokaryotes > Bacteria > Chlamydiota > Chlamydia)
Projected from a reference pathway through KEGG orthologs, so not all of it need apply to this organism.
Class: Metabolism > Metabolism of cofactors and vitamins

Reactions:
- Nicotinate D-ribonucleotide => Nicotinate D-ribonucleoside. Nicotinate D-ribonucleotide + H2O <=> Nicotinate D-ribonucleoside + Orthophosphate (R03346, EC 3.1.3.5). Catalysed by 5'/3'-nucleotidase: surE (SWFP_2301).
- Nicotinamide D-ribonucleotide => Nicotinamide-beta-riboside. Nicotinamide D-ribonucleotide + H2O <=> Nicotinamide-beta-riboside + Orthophosphate (R02323, EC 3.1.3.5). Catalysed by 5'/3'-nucleotidase: surE.
